One subsystem of bin10.mdl (vicru93/Community-scale-metabolic-modelling-in-AD), a genome-scale metabolic model of an organism or community that the file does not name: 6 reactions and 14 genes.
The model file names no subsystems; reactions are grouped by the subsystem or pathway that their identifiers have in BiGG, VMH, KEGG or MetaCyc, so a group may be only a fragment of its pathway.

- H2O + two disacharide linked murein units, tetrapeptide corsslinked tetrapeptide (A2pm->D-ala) (middle of chain) <-> two linked disacharide tetrapeptide murein units (uncrosslinked, middle of chain) in the cytosol. murein D,D-endopeptidase (murein4px4p) (periplasm), encoded by g_Roseburia_Cs_.CDS.1752_mRNA and g_Roseburia_Cs_.CDS.690 and g_Roseburia_Cs_.CDS.1752 and g_Roseburia_Cs_.CDS.1646_mRNA and g_Roseburia_Cs_.CDS.1484_mRNA and g_Roseburia_Cs_.CDS.1484 and g_Roseburia_Cs_.CDS.690_mRNA and g_Roseburia_Cs_.CDS.1646.
- H2O + N-Acetyl-D-glucosamine(anhydrous)N-Acetylmuramyl-tripeptide <-> L-alanine-D-glutamate-meso-2,6-diaminoheptanedioate + N-Acetyl-D-glucosamine(anhydrous)N-Acetylmuramic acid in the cytosol. N-Acetyl-D-glucosamine(anhydrous)N-Acetylmuramyl-tripeptide amidase, encoded by g_Roseburia_Cs_.CDS.2910_mRNA and g_Roseburia_Cs_.CDS.1586 and g_Roseburia_Cs_.CDS.2910 and g_Roseburia_Cs_.CDS.1439_mRNA and g_Roseburia_Cs_.CDS.1586_mRNA and g_Roseburia_Cs_.CDS.1439.
- H2O + 1,6-anhydrous-N-Acetylmuramyl-tripeptide <-> L-alanine-D-glutamate-meso-2,6-diaminoheptanedioate + 1,6-anhydrous-N-Acetylmuramate in the cytosol. anhydrous-N-Acetylmuramyl-tripeptide amidase, encoded by g_Roseburia_Cs_.CDS.2910_mRNA and g_Roseburia_Cs_.CDS.1586 and g_Roseburia_Cs_.CDS.2910 and g_Roseburia_Cs_.CDS.1439_mRNA and g_Roseburia_Cs_.CDS.1586_mRNA and g_Roseburia_Cs_.CDS.1439.
- H2O + 1,6-anhydrous-N-Acetylmuramyl-tetrapeptide <-> L-alanine-D-glutamate-meso-2,6-diaminoheptanedioate-D-alanine + 1,6-anhydrous-N-Acetylmuramate in the cytosol. anhydrous-N-Acetylmuramyl-tetrapeptide amidase, encoded by g_Roseburia_Cs_.CDS.2910_mRNA and g_Roseburia_Cs_.CDS.1586 and g_Roseburia_Cs_.CDS.2910 and g_Roseburia_Cs_.CDS.1439_mRNA and g_Roseburia_Cs_.CDS.1586_mRNA and g_Roseburia_Cs_.CDS.1439.
- H2O + N-Acetyl-D-glucosamine(anhydrous)N-Acetylmuramyl-tetrapeptide <-> L-alanine-D-glutamate-meso-2,6-diaminoheptanedioate-D-alanine + N-Acetyl-D-glucosamine(anhydrous)N-Acetylmuramic acid in the cytosol. N-Acetyl-D-glucosamine(anhydrous)N-Acetylmuramyl-tetrapeptide amidase, encoded by g_Roseburia_Cs_.CDS.2910_mRNA and g_Roseburia_Cs_.CDS.1586 and g_Roseburia_Cs_.CDS.2910 and g_Roseburia_Cs_.CDS.1439_mRNA and g_Roseburia_Cs_.CDS.1586_mRNA and g_Roseburia_Cs_.CDS.1439.
- H2O + three disacharide linked murein units (tetrapeptide crosslinked tetrapeptide (A2pm->D-ala) & tetrapeptide corsslinked tetrapeptide (A2pm->D-ala)) (middle of chain) <-> three disacharide linked murein units (tetrapeptide crosslinked tetrapeptide (A2pm->D-ala), one uncrosslinked tetrapaptide) (middle of chain) in the cytosol. murein D,D-endopeptidase (murein4px4px4p) (periplasm), encoded by g_Roseburia_Cs_.CDS.1752_mRNA and g_Roseburia_Cs_.CDS.690 and g_Roseburia_Cs_.CDS.1752 and g_Roseburia_Cs_.CDS.1646_mRNA and g_Roseburia_Cs_.CDS.1484_mRNA and g_Roseburia_Cs_.CDS.1484 and g_Roseburia_Cs_.CDS.690_mRNA and g_Roseburia_Cs_.CDS.1646.

Genes: g_Roseburia_Cs_.CDS.1752_mRNA, g_Roseburia_Cs_.CDS.690, g_Roseburia_Cs_.CDS.1752, g_Roseburia_Cs_.CDS.1646_mRNA, g_Roseburia_Cs_.CDS.1484_mRNA, g_Roseburia_Cs_.CDS.1484, g_Roseburia_Cs_.CDS.690_mRNA, g_Roseburia_Cs_.CDS.1646, g_Roseburia_Cs_.CDS.2910_mRNA, g_Roseburia_Cs_.CDS.1586, g_Roseburia_Cs_.CDS.2910, g_Roseburia_Cs_.CDS.1439_mRNA, g_Roseburia_Cs_.CDS.1586_mRNA, g_Roseburia_Cs_.CDS.1439

Subsystem: Murein Recycling